One subsystem of GCF_020709385.1 (pascalaldo/bigg_models_data), a genome-scale metabolic model of an organism or community that the file does not name: 4 reactions.
The model file names no subsystems; reactions are grouped by the subsystem or pathway that their identifiers have in BiGG, VMH, KEGG or MetaCyc, so a group may be only a fragment of its pathway.

reaction | equation | compartment | EC | gene rule | PMID
R 3 Hydroxyacid Acyl CoA Synthetase  C101 | 3 Hydroxy 4Z decenic acid + ATP + CoA => 3 Hydroxy 4Z decenoyl CoA + AMP + Diphosphate | cytosol | - | - | -
3 hydroxyacyl Coa dehydratase   R  3 hydroxy  4Z  decenyl CoA | 3 Hydroxy 4Z decenoyl CoA <=> 2 trans 4 cis decadienoyl CoA + H2O | cytosol | - | - | -
R  Hydroxyacyl CoANADP oxidoreductase | 3-Oxododecanoyl-CoA + H+ + NADPH <=> (R)-3-Hydroxydodecanoyl-CoA + NADP+ | cytosol | - | - | -
R hydroxy acyl CoA thioesterase  C120 | (R)-3-Hydroxydodecanoyl-CoA + H2O => 3 Hydroxydodecanoic acid + CoA + H+ | cytosol | - | - | -

Subsystem: PHAs Metabolism